formate assimilation into 5,10-methylenetetrahydrofolate in an organism or community that the file does not name
Subsystem of metaCycRxns (SysBioChalmers/RAVEN), a genome-scale metabolic model of an organism or community that the file does not name. It holds 3 reactions.

reaction | equation | compartment | EC | gene rule | PMID
METHYLENETHFDEHYDROG-NADP-RXN: 5,10-methylenetetrahydrofolate:NADP+ oxidoreductase | (-)CH2H4folate + NADP ⇌ 5-10-METHENYL-THF-GLU-N + NADPH | several | 1.5.1.5 | - | -
METHENYLTHFCYCLOHYDRO-RXN: 5,10-Methenyltetrahydrofolate 5-hydrolase(decyclizing) | 5-10-METHENYL-THF-GLU-N + H2O ⇌ FORMYL-THF-GLU-N + H+ | several | 3.5.4.9 | - | -
FORMATETHFLIG-RXN: Formate:tetrahydrofolate ligase (ADP-forming) | ATP + Formate + H4PteGlun ⇌ ADP + FORMYL-THF-GLU-N + Phosphate | several | 6.3.4.3 | - | -